# Cardiolipin Biosynthesis CL(13:0/13:0/18:0/24:0) (SMP0225156)

Organism: Homo sapiens
Category: Metabolite Pathway / Metabolic

## Description
Cardiolipin (CL) is an important component of the inner mitochondrial membrane where it constitutes about 20% of the total lipid composition. It is essential for the optimal function of numerous enzymes that are involved in mitochondrial energy metabolism (Wikipedia). Cardiolipin biosynthesis occurs mainly in the mitochondria, but there also exists an alternative synthesis route for CDP-diacylglycerol that takes place in the endoplasmic reticulum. This second route may supplement this pathway. All membrane-localized enzymes are coloured dark green in the image. First, dihydroxyacetone phosphate (or glycerone phosphate) from glycolysis is used by the cytosolic enzyme glycerol-3-phosphate dehydrogenase [NAD(+)] to synthesize sn-glycerol 3-phosphate. Second, the mitochondrial outer membrane enzyme glycerol-3-phosphate acyltransferase esterifies an acyl-group to the sn-1 position of sn-glycerol 3-phosphate to form 1-acyl-sn-glycerol 3-phosphate (lysophosphatidic acid or LPA). Third, the enzyme 1-acyl-sn-glycerol-3-phosphate acyltransferase converts LPA into phosphatidic acid (PA or 1,2-diacyl-sn-glycerol 3-phosphate) by esterifying an acyl-group to the sn-2 position of the glycerol backbone. PA is then transferred to the inner mitochondrial membrane to continue cardiolipin synthesis. Fourth, magnesium-dependent phosphatidate cytidylyltransferase catalyzes the conversion of PA into CDP-diacylglycerol. Fifth, CDP-diacylglycerol--glycerol-3-phosphate 3-phosphatidyltransferase synthesizes phosphatidylglycerophosphate (PGP). Sixth, phosphatidylglycerophosphatase and protein-tyrosine phosphatase dephosphorylates PGP to form phosphatidylglycerol (PG). Last, cardiolipin synthase catalyzes the synthesis of cardiolipin by transferring a phosphatidyl group from a second CDP-diacylglycerol to PG. It requires a divalent metal cation cofactor.

## Proteins
Glycerol-3-phosphate dehydrogenase [NAD(+)], cytoplasmic (GPD1, P21695); 1-Acyl-sn-glycerol-3-phosphate acyltransferase epsilon (AGPAT5, Q9NUQ2); Phosphatidate cytidylyltransferase 2 (CDS2, O95674); CDP-diacylglycerol--glycerol-3-phosphate 3-phosphatidyltransferase, mitochondrial (PGS1, Q32NB8); Phosphatidylglycerophosphatase and protein-tyrosine phosphatase 1 (PTPMT1, Q8WUK0); Cardiolipin synthase (CRLS1, Q9UJA2); Glycerol-3-phosphate acyltransferase

## Genes in the diagram
GPAM

## Metabolites
CDP-DG(18:0/24:0); Coenzyme A; Cytidine monophosphate; Cytidine triphosphate; Dihydroxyacetone phosphate; Glycerol 3-phosphate; Hydrogen Ion; NAD; NADH; PG(16:0/16:0); Phosphate; Pyrophosphate; Tridecanoyl-CoA; Water

## Reactions among these elements
1. Dihydroxyacetone phosphate + NADH => Glycerol 3-phosphate + NAD; catalysed by Glycerol-3-phosphate dehydrogenase [NAD(+)], cytoplasmic (GPD1)

## References
PMID 16678169, PMID 21173190, PMID 22409430, PMID 18238778, PMID 24549054, PMID 7772607, PMID 14702039, PMID 17974005